# Nitrogen cycle - Lentisphaera profundi
KEGG pathway lpro01310
Organism: Lentisphaera profundi (Prokaryotes > Bacteria > Lentisphaerota > Lentisphaera)
Derived from the reference map by orthology, which does not show that the pathway is active here.
Only part of this genome's gene assignments is listed here.
Class: Pathway map

[Assimilatory nitrate reduction, nitrate => ammonia (module M00531, complete in this genome)]
(1) Nitrate => Nitrite. Nitrite + H2O + 2 Oxidized ferredoxin <=> Nitrate + 2 Reduced ferredoxin (R00791, EC 1.7.7.2). Catalysed by ferredoxin-nitrate reductase: PQO03_11070. Alternatively: Nitrite + Acceptor + H2O <=> Nitrate + Reduced acceptor (R00798, EC 1.7.99.-). Catalysed by nitrate reductase (cytochrome): PQO03_11045.
(2) Nitrite => Ammonia. Ammonia + 2 H2O + 6 Oxidized ferredoxin <=> Nitrite + 6 Reduced ferredoxin + 6 H+ (R00790, EC 1.7.7.1). Catalysed by ferredoxin-nitrite reductase: PQO03_10300. Alternatively: Ammonia + 3 NAD+ + 2 H2O <=> Nitrite + 3 NADH + 3 H+ (R00787, EC 1.7.1.15). Catalysed by nitrite reductase (NADH) large subunit: nirB (PQO03_07225).

[Dissimilatory nitrate reduction, nitrate => ammonia (module M00530, partly present)]
(1) Nitrate => Nitrite. Reaction R00798 (PQO03_11045), as in step 1 of module M00531. Alternatively: 2 Ferrocytochrome + Nitrate <=> 2 Ferricytochrome + Nitrite + H2O (R03071, EC 1.9.6.1). Catalysed by nitrate reductase (cytochrome): PQO03_11045.
(2) Nitrite => Ammonia. Reaction R00787 (nirB), as in step 2 of module M00531. Alternatively: Ammonia + 2 H2O + 6 Ferricytochrome c <=> Nitrite + 6 Ferrocytochrome c + 6 H+ (R05712, EC 1.7.2.2). Catalysed by nitrite reductase (cytochrome c-552): nrfA (PQO03_19945); cytochrome c nitrite reductase small subunit: nrfH (PQO03_19950).

[Modules complete in this genome]
* Assimilatory nitrate reduction, nitrate => ammonia (M00531)
